Gut microbiome atlas model msp_0324: Alanine, aspartate and glutamate metabolism
Organism: Alistipes sp. cv1 (metagenomic species pangenome msp_0324)
16 reactions.
The model file names no subsystems; reactions are grouped by the subsystem or pathway that their identifiers have in BiGG, VMH, KEGG or MetaCyc, so a group may be only a fragment of its pathway.

1. 2-Oxoglutaramate amidohydrolase, EC 3.5.1.3
   H2O + 2-Oxoglutaramate => NH3 + 2-Oxoglutarate  (cytosol)

2. L-Glutamate:NADP+ oxidoreductase (transaminating), EC 1.4.1.13
   NADPH + 2-Oxoglutarate + L-Glutamine + H+ => NADP + 2 L-Glutamate  (cytosol)

3. L-Glutamate:ammonia ligase (ADP-forming), EC 6.3.1.2
   ATP + NH3 + L-Glutamate => ADP + Phosphate + L-Glutamine + H+  (cytosol)

4. L-Glutamine amidohydrolase, EC 3.5.1.2, 3.5.1.38, 6.3.5.5
   H2O + L-Glutamine => NH3 + L-Glutamate  (cytosol)

5. L-Glutamate 1-carboxy-lyase, EC 4.1.1.15, 4.1.1.19
   L-Glutamate + H+ => CO2 + GABA  (cytosol)

6. 4-Aminobutanoate:2-oxoglutarate aminotransferase, EC 2.6.1.19
   2-Oxoglutarate + GABA <=> L-Glutamate + 4-Oxobutanoate  (cytosol)

7. L-Aspartate:2-oxoglutarate aminotransferase, EC 2.6.1.1
   2-Oxoglutarate + L-Aspartate <=> L-Glutamate + Oxaloacetate  (cytosol)

8. L-aspartate:L-glutamine amido-ligase (AMP-forming), EC 6.3.5.4
   H2O + ATP + L-Aspartate + L-Glutamine => PPi + AMP + L-Glutamate + L-Asparagine  (cytosol)

9. L-Asparagine amidohydrolase, EC 3.5.1.1, 3.5.1.38
   H2O + L-Asparagine => NH3 + L-Aspartate  (cytosol)

10. L-Aspartic acid:oxygen oxidoreductase (deaminating), EC 1.4.3.2, 1.4.3.16
   H2O + O2 + L-Aspartate => NH3 + H2O2 + Oxaloacetate  (cytosol)

11. L-Aspartate:ammonia ligase (AMP-forming), EC 6.3.1.1
   ATP + NH3 + L-Aspartate => PPi + AMP + L-Asparagine  (cytosol)

12. L-Citrulline:L-aspartate ligase (AMP-forming), EC 6.3.4.5
   ATP + L-Aspartate + Citrulline <=> PPi + AMP + L-Argininosuccinate  (cytosol)

13. N-(L-Argininosuccinate) arginie-lyase, EC 4.3.2.1
   L-Argininosuccinate => L-Arginine + Fumarate  (cytosol)

14. L-Glutamine:D-fructose-6-phosphate aminotransferase (hexose, EC 2.6.1.16
   L-Glutamine + D-fructose-6-phosphate => L-Glutamate + D-Glucosamine phosphate  (cytosol)

15. L-Glutamate:NADP+ oxidoreductase (deaminating), EC 1.4.1.3, 1.4.1.4
   NADPH + NH3 + 2-Oxoglutarate + H+ => H2O + NADP + L-Glutamate  (cytosol)

16. 2-Oxosuccinamate amidohydrolase, EC 3.5.1.3
   H2O + 2-Oxosuccinamate => NH3 + Oxaloacetate  (cytosol)